Path2Models BMID000000141198: Tyrosine metabolism
Organism: Corynebacterium aurimucosum (strain ATCC 700975 / DSM 44827 / CN-1)
15 reactions and 20 genes.
The model assigns no subsystems; reactions are grouped by the KEGG pathway of their KEGG reaction, so a group may be only a fragment of its pathway. Arrows are two-way because the pipeline did not curate directions.

reaction | equation | compartment | EC | gene rule | PMID
MNXR4910_i: Succinate-semialdehyde:NADP+ oxidoreductase | 2 H(+) + succinate(2-) + NADPH ⇌ 4-oxobutanoate + H2O + NADP(+) | intracellular | 1.2.1.16, 1.2.1.79 | CAURI_RS03445 [cauri_0649] or CAURI_RS05025 [cauri_0952] or CAURI_RS13020 [cauri_2495] or MetaCyc_GMCS_2274_MONOMER or MetaCyc_GMCS_1784_MONOMER or MetaCyc_GMCS_102_MONOMER | -
MNXR59642_i: 5-carboxymethyl-2-hydroxymuconic-semialdehyde:NADP+ oxidoreductase | H(+) + H(+) + (3E)-5-oxopent-3-ene-1,2,5-tricarboxylate + NADPH ⇌ 5-Carboxymethyl-2-hydroxymuconic semialdehyde + H2O + NADP(+) | intracellular | 1.1.1.312, 1.2.1.45 | hpaE [cauri_2499] | -
MNXR56603_i: 5-carboxymethyl-2-hydroxymuconic-semialdehyde:NAD+ oxidoreductase | 2 H(+) + NADH(2-) + (3E)-5-oxopent-3-ene-1,2,5-tricarboxylate ⇌ 5-Carboxymethyl-2-hydroxymuconic semialdehyde + H2O + NAD(+) | intracellular | 1.1.1.312, 1.2.1.45, 1.2.1.60 | hpaE [cauri_2499] or MetaCyc_GMCS_2278_MONOMER | -
MNXR56777_i: 3,4-Dihydroxyphenylacetate:oxygen 2,3-oxidoreductase (decyclizing) | H(+) + 5-Carboxymethyl-2-hydroxymuconic semialdehyde ⇌ dioxygen + (3,4-dihydroxyphenyl)acetate | intracellular | 1.13.11.15 | MetaCyc_GMCS_2277_MONOMER | -
MNXR14134_i: L-Tyrosine:oxygen oxidoreductase (deaminating) | H(+) + H2O + dioxygen + L-tyrosine zwitterion ⇌ H(+) + NH4(+) + 3-(4-hydroxyphenyl)pyruvate + hydrogen peroxide | intracellular | 1.4.3.2 | hisC [cauri_0130] or CAURI_RS08480 [cauri_1624] | -
MNXR32524_i: L-tyrosine:2-oxoglutarate aminotransferase | 2-oxoglutarate + L-tyrosine zwitterion ⇌ 3-(4-hydroxyphenyl)pyruvate + L-glutamate | intracellular | 2.6.1.1, 2.6.1.5, 2.6.1.57, 2.6.1.9 | hisC [cauri_0130] or CAURI_RS08480 [cauri_1624] | -
MNXR18726_i: L-tyrosine:pyruvate aminotransferase | pyruvate + L-tyrosine zwitterion ⇌ 3-(4-hydroxyphenyl)pyruvate + L-alanine zwitterion | intracellular | 2.6.1.58 | hisC [cauri_0130] or CAURI_RS08480 [cauri_1624] | -
MNXR4909_i: Succinate-semialdehyde:NAD+ oxidoreductase | 2 H(+) + NADH(2-) + succinate(2-) ⇌ 4-oxobutanoate + H2O + NAD(+) | intracellular | 1.2.1.16, 1.2.1.24 | CAURI_RS03445 [cauri_0649] or CAURI_RS05025 [cauri_0952] or CAURI_RS13020 [cauri_2495] or MetaCyc_GMCS_2274_MONOMER or MetaCyc_GMCS_102_MONOMER | -
MNXR111_i: 3,4-dihydroxyphenylethyleneglycol:NAD+ oxidoreductase | 3,4-dihydroxyphenylethyleneglycol + NAD(+) ⇌ H(+) + NADH(2-) + 3,4-dihydroxymandelaldehyde | intracellular | 1.1.1.1 | CAURI_RS03375 [cauri_0635] or MetaCyc_GMCS_1941_MONOMER or MetaCyc_GMCS_116_MONOMER | -
MNXR15629_i: 4-Hydroxyphenylethanol:NAD+ oxidoreductase | H(+) + NADH(2-) + (4-hydroxyphenyl)acetaldehyde ⇌ 2-(4-hydroxyphenyl)ethanol + NAD(+) | intracellular | 1.1.1.1, 1.1.1.90 | MetaCyc_GMCS_1941_MONOMER or MetaCyc_GMCS_116_MONOMER | -
MNXR59271_i: 4-hydroxy-2-oxo-heptandioate succinate semialdehyde-lyase (pyruvate-forming) | 4-oxobutanoate + pyruvate ⇌ 4-hydroxy-2-ketopimelate | intracellular | 4.1.2.-, 4.1.2.n4 | CAURI_RS13025 [cauri_2496] or MetaCyc_GMCS_2275_MONOMER | -
MNXR59732_i: R04895 | 2-oxohept-3-enedioate + H2O ⇌ 4-hydroxy-2-ketopimelate | intracellular | 4.2.1.- | hpaH [cauri_2497] or MetaCyc_GMCS_2276_MONOMER | -
MNXR59607_i: R04131 | H2O + 2-Oxohept-3-enedioate ⇌ 4-hydroxy-2-ketopimelate | intracellular | 4.2.1.- | hpaH [cauri_2497] | -
MNXR14732_i: 3-fumarylpyruvate fumarylhydrolase | H2O + 3-fumarylpyruvate ⇌ H(+) + pyruvate + fumarate(2-) | intracellular | 3.7.1.-, 3.7.1.20, 3.7.1.5 | CAURI_RS04690 [cauri_0890] | -
MNXR41372_i: R03943 | H(+) + S-adenosyl-L-homocysteine + Hordenine ⇌ S-adenosyl-L-methionine + N-methyltyraminium | intracellular | 2.1.1.- | CAURI_RS07580 [cauri_1445] | -

Genes: CAURI_RS03445, CAURI_RS05025, CAURI_RS13020, MetaCyc_GMCS_2274_MONOMER, MetaCyc_GMCS_102_MONOMER, MetaCyc_GMCS_1784_MONOMER, CAURI_RS03375, MetaCyc_GMCS_1941_MONOMER, MetaCyc_GMCS_116_MONOMER, CAURI_RS04690, hpaH, MetaCyc_GMCS_2276_MONOMER, CAURI_RS13025, MetaCyc_GMCS_2275_MONOMER, hpaE, MetaCyc_GMCS_2278_MONOMER, hisC, CAURI_RS08480, CAURI_RS07580, MetaCyc_GMCS_2277_MONOMER